Butanoate metabolism in Escherichia coli BCE019 MS 13
Subsystem of AGORA2 Escherichia coli BCE019 MS 13, a genome-scale metabolic model of Escherichia coli BCE019 MS 13, version 2.01. It holds 10 reactions and 11 genes.

- (S)-3-hydroxybutanoyl-CoA(4-) <-> (R)-3-hydroxybutanoyl-CoA(4-) in the cytosol. (S)-3-Hydroxybutanoyl-coa[c] 3-epimerase (EC 5.1.2.3), encoded by (ECBCE019MS13_RS04050 or ECBCE019MS13_RS12115) or (ECBCE019MS13_RS12115 or ECBCE019MS13_RS04050). MetaNetX MNXR6494.
- Acetoacetyl-CoA + Acetate <-> Acetoacetate + Acetyl-CoA in the cytosol. Acetyl-CoA:acetoacetyl-CoA transferase, reversible (EC 2.8.3.8), encoded by (ECBCE019MS13_RS12700 or ECBCE019MS13_RS15590) and (ECBCE019MS13_RS15590 or ECBCE019MS13_RS12705). MetaNetX MNXR340.
- (R)-3-hydroxybutyrate + NAD+ <-> Acetoacetate + H+ + NADH in the cytosol. (R)-3-Hydroxybutanoate:NAD+ oxidoreductase (EC 1.1.1.30), encoded by ECBCE019MS13_RS10200. MetaNetX MNXR943.
- Acetate + Butanoyl-CoA <-> Acetyl-CoA + Butyrate in the cytosol. Acetyl-CoA:butyrate-CoA transferase, reversible (EC 2.8.3.8), encoded by (ECBCE019MS13_RS12700 or ECBCE019MS13_RS15590) and (ECBCE019MS13_RS12705 or ECBCE019MS13_RS15590). MetaNetX MNXR980.
- FAD + glutaryl-CoA(5-) + H+ -> crotonoyl-CoA(4-) + CO2 + FADH2 in the cytosol. glutaryl-CoA dehydrogenase (EC 1.3.8.6), no gene assigned. MetaNetX MNXR83034.
- crotonoyl-CoA(4-) + H+ + NADH <-> Butanoyl-CoA + NAD+ in the cytosol. acyl-CoA dehydrogenase (butanoyl-CoA) (EC 1.3.8.1), encoded by ECBCE019MS13_RS22425. MetaNetX MNXR410.
- Butanoyl-CoA + FAD -> crotonoyl-CoA(4-) + FADH2 in the cytosol. acyl-CoA dehydrogenase (butanoyl-CoA), encoded by WP_001398281.1.
- D-Malate + NAD+ -> CO2 + NADH + Pyruvate in the cytosol. malate decarboxylating oxidoreductase (decarboxylating) (EC 1.1.1.83), encoded by ECBCE019MS13_RS14870 and ECBCE019MS13_RS14870. MetaNetX MNXR3382.
- H2O + NAD+ + Succinic semialdehyde <-> 2 H+ + NADH + Succinate in the cytosol. succinate-semialdehyde dehydrogenase (NAD), reversible (EC 1.2.1.16, 1.2.1.24), encoded by ECBCE019MS13_RS16370. MetaNetX MNXR4909.
- H2O + NADP+ + Succinic semialdehyde <-> 2 H+ + NADPH + Succinate in the cytosol. succinate-semialdehyde dehydrogenase (NADP), reversible (EC 1.2.1.16), encoded by ECBCE019MS13_RS10575. MetaNetX MNXR4910.